AGORA2 Clostridium perfringens D str JGS1721: Pentose phosphate pathway
Organism: Clostridium perfringens D str JGS1721
17 reactions and 31 genes.

- ATP + 2-deoxy-D-ribose → 2-deoxy-D-ribose 5-phosphate(2-) + ADP + H+ in the cytosol. Deoxyribokinase (EC 2.7.1.15), encoded by WP_003475430.1 or CJD_RS11355. Rhea 30874; KEGG R02750; MetaNetX MNXR97781.
- 2-deoxy-D-ribose 5-phosphate(2-) ⇌ Acetaldehyde + Glyceraldehyde 3-phosphate in the cytosol. 2-Deoxy-D-ribose-5-phosphate acetaldehyde-lyase (EC 4.1.2.4), encoded by CJD_RS00805. MetaNetX MNXR50871.
- 2-Dehydro-3-deoxy-D-gluconate 6-phosphate ⇌ Glyceraldehyde 3-phosphate + Pyruvate in the cytosol. 2-dehydro-3-deoxy-D-gluconate-6-phosphate (EC 4.1.2.14), encoded by CJD_RS04730 and CJD_RS04730. MetaNetX MNXR55318.
- Glyceraldehyde 3-phosphate + Sedoheptulose 7-phosphate ⇌ D-Erythrose 4-phosphate + D-Fructose 6-phosphate in the cytosol. Transaldolase (EC 2.2.1.2), encoded by WP_003453088.1 or CJD_RS01200. KEGG R01827; MetaNetX MNXR104715.
- Sedoheptulose 1,7-bisphosphate ⇌ Dihydroxyacetone phosphate + D-Erythrose 4-phosphate in the cytosol. Sedoheptulose 1,7-bisphosphate D-glyceraldehyde-3-phosphate-lyase (EC 4.1.2.13), encoded by CJD_RS13365. MetaNetX MNXR2186.
- D-Erythrose 4-phosphate + D-xylulose 5-phosphate(2-) ⇌ D-Fructose 6-phosphate + Glyceraldehyde 3-phosphate in the cytosol. Transketolase (EC 2.2.1.1), encoded by (I6G60_RS14980 or I6G60_RS14975) or CJD_RS15160 or CJD_RS15165. KEGG R01830; MetaNetX MNXR104869.
- H+ + Thiamine diphosphate + D-xylulose 5-phosphate(2-) ⇌ alpha,beta-Dihydroxyethyl-ThDP + Glyceraldehyde 3-phosphate in the cytosol. D-xylulose-5-phosphate:thiamin diphosphate glycolaldehydetransferase, encoded by WP_003475138.1.
- alpha-D-Ribose 5-phosphate + D-xylulose 5-phosphate(2-) ⇌ Glyceraldehyde 3-phosphate + Sedoheptulose 7-phosphate in the cytosol. Transketolase (EC 2.2.1.1), encoded by (I6G60_RS14975 or I6G60_RS14980) or CJD_RS15160 or CJD_RS15165. MetaNetX MNXR104868.
- ATP + Sedoheptulose 7-phosphate → ADP + H+ + Sedoheptulose 1,7-bisphosphate in the cytosol. ATPSedoheptulose 7-phosphate 1-phosphotransferase (EC 2.7.1.11), encoded by (CJD_RS14270 or WP_003474015.1 or CJD_RS03145) or (WP_003474876.1 or CJD_RS07790). MetaNetX MNXR4174.
- 2-Deoxy-D-ribose 1-phosphate ⇌ 2-deoxy-D-ribose 5-phosphate(2-) in the cytosol. 2-Deoxy-D-Ribose 1-Phosphate 1, 5-Phosphomutase Ec:5.4.2.7, encoded by I6G60_RS14495 or CJD_RS03930. MetaNetX MNXR4396.
- 6-phospho-D-glucono-1,5-lactone + H2O → 6-Phospho-D-gluconate + H+ in the cytosol. 6-Phosphogluconolactonase (EC 3.1.1.31), encoded by WP_003474800.1. Rhea 12559; KEGG R02035; MetaNetX MNXR102539.
- alpha-D-Ribose 1-phosphate ⇌ alpha-D-Ribose 5-phosphate in the cytosol. Phosphopentomutase (EC 5.4.2.-, 5.4.2.2, 5.4.2.7), encoded by CJD_RS03930 or I6G60_RS14495. MetaNetX MNXR103115.
- ATP + alpha-D-Ribose 5-phosphate ⇌ AMP + H+ + 5-Phospho-alpha-D-ribose 1-diphosphate in the cytosol. Phosphoribosylpyrophosphate Synthetase (EC 2.7.6.1), encoded by CJD_RS02355 or I6G60_RS02550 or CJD_RS04390. MetaNetX MNXR103215.
- alpha-D-Ribose 5-phosphate ⇌ D-ribulose 5-phosphate(2-) in the cytosol. Ribose-5-Phosphate Isomerase (EC 5.3.1.6), encoded by CJD_RS00030 or WP_003473369.1. MetaNetX MNXR104084.
- D-ribulose 5-phosphate(2-) ⇌ D-xylulose 5-phosphate(2-) in the cytosol. Ribulose 5-Phosphate 3-Epimerase (EC 5.1.3.1), encoded by (CJD_RS10040 or rpe) or (WP_003467069.1 or CJD_RS09440). KEGG R01529; MetaNetX MNXR104083.
- ATP + D-ribose → ADP + H+ + alpha-D-Ribose 5-phosphate in the cytosol. Ribokinase (EC 2.7.1.15), encoded by CJD_RS11355 or WP_003475430.1. MetaNetX MNXR103431.
- ATP + D-ribulose → ADP + H+ + D-ribulose 5-phosphate(2-) in the cytosol. D-Ribulokinase (EC 2.7.1.47), encoded by WP_003460606.1 or CJD_RS16565.